546269.21 (emmamglass/ProbioticsAndWomensHealth): Exchange and demand reactions
Organism: Filifactor alocis ATCC 35896
51 reactions.

Boundary reactions, extracellular, both ways: Phosphate; L-Methionine; Co2+; Inosine; Trithionate; Adenosine; Nitrite; Thyminose; Mg; K+; Nitrate; Ca2+; Mn2+; Folate; Deoxycytidine; L-Histidine; Thiamin; L-Phenylalanine; L-Tryptophan; L-Leucine; Pyridoxol; L-Cysteine; Na+; L-Proline; Sulfate; PAN; Nicotinamide; Riboflavin; BIOT; L-Valine; L-Tyrosine; Fe2+; Cl-; H+; H2O; D-fructose-6-phosphate; Ubiquinol-8; L-Alanine; L-Arginine; L-Asparagine; L-Aspartate; L-Glutamine; L-Glutamate; Glycine; L-Isoleucine; L-Lysine; L-Serine; L-Threonine; D-Glucose; Celloheptaose.
Boundary reactions, cytosol, leaves the system: Biomass.